One subsystem of No description (dengxiao01/model_contorl), a genome-scale metabolic model of Cereibacter sphaeroides 2.4.1: 3 reactions and 3 genes.
The model file names no subsystems; reactions are grouped by the subsystem or pathway that their identifiers have in BiGG, VMH, KEGG or MetaCyc, so a group may be only a fragment of its pathway.

- di-trans,octa-cis-undecaprenyl diphosphate + H2O ⇌ H(+) + di-trans,octa-cis-undecaprenyl phosphate + phosphate in the generic compartment 1. mnxr109723 (EC 3.6.1.27), encoded by uppP;bacA;RHOS4_27660;RSP_1150. Rhea 28094, 28095; KEGG R05627; MetaNetX MNXR109723.
- UMP + di-trans-octa-cis-undecaprenyl diphospho-N-acetyl-alpha-D-muramoyl-L-alanyl-D-glutamyl-meso-2,6-diaminopimeloyl-D-alanyl-D-alanine ⇌ UDP-N-acetyl-alpha-D-muramoyl-L-alanyl-gamma-D-glutamyl-meso-2,6-diaminopimeloyl-D-alanyl-D-alanine + di-trans,octa-cis-undecaprenyl phosphate in the generic compartment 1. mnxr109725 (EC 2.7.8.13), encoded by mraY;RHOS4_06880;RSP_2101. Rhea 28386, 28387; KEGG R05630; MetaNetX MNXR109725.
- UDP + H(+) + di-trans-octa-cis-undecaprenyl diphospho-[N-acetyl-alpha-D-glucosaminyl-(1->4)]-N-acetyl-alpha-D-muramoyl-L-alanyl-D-glutamyl-meso-2,6-diaminopimeloyl-D-alanyl-D-alanine ⇌ UDP-N-acetyl-alpha-D-glucosamine + di-trans-octa-cis-undecaprenyl diphospho-N-acetyl-alpha-D-muramoyl-L-alanyl-D-glutamyl-meso-2,6-diaminopimeloyl-D-alanyl-D-alanine in the generic compartment 1. mnxr151860 (EC 2.4.1.227), encoded by murG;RHOS4_06940;RSP_2107. Rhea 31227, 31228; KEGG R05032; MetaNetX MNXR151860.

Subsystem: Peptidoglycan biosynthesis